Gut microbiome atlas model msp_0477: D-Alanine metabolism
Organism: Firmicutes bacterium CAG:83 (metagenomic species pangenome msp_0477)
3 reactions.
The model file names no subsystems; reactions are grouped by the subsystem or pathway that their identifiers have in BiGG, VMH, KEGG or MetaCyc, so a group may be only a fragment of its pathway.

1. L-Alanine racemase (rxn00283), EC 5.1.1.1
   L-Alanine <-> D-Alanine  (cytosol)

2. D-AlanineD-Alanine ligase (ADP-forming) (rxn00851), EC 6.3.2.4
   ATP + 2 D-Alanine -> ADP + Phosphate + H+ + Ala-Ala  (cytosol)

3. D-Alanine:poly(ribitol phosphate) ligase (AMP-forming) (rxn06227), EC 6.1.1.13
   ATP + D-Alanine + (Ribitol phosphate)n <-> PPi + AMP + O-D-Alanyl-poly(ribitol phosphate)  (cytosol)